Pathway: Butanoate metabolism - Paenibacillus sp. YPG26
KEGG pathway payg00650
Organism: Paenibacillus sp. YPG26 (Prokaryotes > Bacteria > Bacilli > Paenibacillus)
The steps and any description are KEGG's general ones. This genome's genes are matched to them by orthology.
Only part of this genome's gene assignments is listed here.
Class: Metabolism > Carbohydrate metabolism

[Reactions]
* Succinate <=> Fumarate. Quinone + Succinate <=> Hydroquinone + Fumarate (R02164, EC 1.3.5.1). Catalysed by succinate dehydrogenase flavoprotein subunit: sdhA (LDO05_14585); succinate dehydrogenase iron-sulfur subunit: sdhB (LDO05_14580).
* Pyruvate => Acetyl-CoA. Acetyl-CoA + Formate <=> CoA + Pyruvate (R00212, EC 2.3.1.54). Catalysed by formate C-acetyltransferase: pflB (LDO05_07830).
* Pyruvate => (S)-2-Acetolactate. (S)-2-Acetolactate + CO2 <=> 2 Pyruvate (R00226, EC 2.2.1.6). Catalysed by acetolactate synthase I/III small subunit: ilvN (LDO05_05015).
* Pyruvate => Acetyl-CoA. 2 Reduced ferredoxin + Acetyl-CoA + CO2 + 2 H+ <=> 2 Oxidized ferredoxin + Pyruvate + CoA (R01196, EC 1.2.7.11). Catalysed by 2-oxoglutarate/2-oxoacid ferredoxin oxidoreductase subunit alpha: LDO05_11795.
* Butanal => Butanoyl-CoA. Butanal + CoA + NAD+ <=> Butanoyl-CoA + NADH + H+ (R01172, EC 1.2.1.10). Catalysed by acetaldehyde dehydrogenase / alcohol dehydrogenase: adhE (LDO05_07825).
